Terpenoid backbone biosynthesis in Escherichia coli 8 0416
Subsystem of AGORA2 Escherichia coli 8 0416, a genome-scale metabolic model of Escherichia coli 8 0416, version 2.01. It holds 20 reactions and 17 genes.

1. 1-deoxy-D-xylulose 5-phosphate synthase (DXPS), EC 4.1.3.37
   Glyceraldehyde 3-phosphate + H+ + Pyruvate → CO2 + 1-deoxy-D-xylulose 5-phosphate  (cytosol)
   Genes: 1005463.3.466.peg

2. 1-deoxy-D-xylulose reductoisomerase, reversible (DXPRIr), EC 1.1.1.267
   1-deoxy-D-xylulose 5-phosphate + H+ + NADPH ⇌ 2-C-methyl-D-erythritol 4-phosphate + NADP+  (cytosol)
   Genes: BF06_RS24410 or WP_000811924.1

3. 2-C-methyl-D-erythritol 4-phosphate cytidylyltransferase (MEPCT), EC 2.7.7.60
   2-C-methyl-D-erythritol 4-phosphate + CTP + H+ → 4-(cytidine 5-diphospho)-2-C-methyl-D-erythritol + Diphosphate  (cytosol)
   Genes: WP_000246158.1 or BF06_RS09635

4. 4-(cytidine 5-diphospho)-2-C-methyl-D-erythritol kinase (CDPMEK), EC 2.7.1.148
   4-(cytidine 5-diphospho)-2-C-methyl-D-erythritol + ATP → 2-phospho-4-(cytidine 5-diphospho)-2-C-methyl-D-erythritol + ADP + H+  (cytosol)
   Genes: BF06_RS18525

5. 2-C-methyl-D-erythritol 2,4-cyclodiphosphate synthase (MECDPS), EC 4.6.1.12
   2-phospho-4-(cytidine 5-diphospho)-2-C-methyl-D-erythritol → 2-C-methyl-D-erythritol 2,4-cyclodiphosphate + CMP  (cytosol)
   Genes: WP_001219242.1 or BF06_RS09640

6. 2C-methyl-D-erythritol 2,4 cyclodiphosphate dehydratase (MECDPDH2), EC 1.17.7.1
   2-C-methyl-D-erythritol 2,4-cyclodiphosphate + NADH → 1-hydroxy-2-methyl-2-(E)-butenyl 4-diphosphate + H2O + NAD+  (cytosol)
   Genes: BF06_RS10645

7. 1-hydroxy-2-methyl-2-(E)-butenyl 4-diphosphate reductase (dmpp) (DMPPS), EC 1.17.1.2
   1-hydroxy-2-methyl-2-(E)-butenyl 4-diphosphate + H+ + NADH → Dimethylallyl diphosphate + H2O + NAD+  (cytosol)
   Genes: BF06_RS01470 or WP_001166395.1

8. Dimethylallyl-diphosphate:aspulvinone-E dimethylallyltransferase (DMADPMAT)
   Aspulvinone E + 2 Dimethylallyl diphosphate ⇌ Aspulvinone H + 2 Diphosphate  (cytosol)
   Genes: BF06_RS03380

9. 4-hydroxy-3-methylbut-2-enyl diphosphate reductase (NADP), reversible (DMPPS2r), EC 1.17.1.2
   1-hydroxy-2-methyl-2-(E)-butenyl 4-diphosphate + H+ + NADPH ⇌ Dimethylallyl diphosphate + H2O + NADP+  (cytosol)
   Genes: WP_001166395.1 or BF06_RS01470

10. dimethylallyl-diphosphate:leachianone-G 2-dimethylallyltransferase (LCNGDMAT)
   Dimethylallyl diphosphate + Leachianone G ⇌ Diphosphate + Sophoraflavanone G  (cytosol)
   Genes: BF06_RS02600

11. dimethylallyl-diphosphate:naringenin 8-dimethylallyltransferase (NGNDMAT)
   Dimethylallyl diphosphate + Naringenin ⇌ Flavaprenin + Diphosphate  (cytosol)
   Genes: BF06_RS03880

12. 1-hydroxy-2-methyl-2-(E)-butenyl 4-diphosphate reductase (ipdp) (IPDPS), EC 1.17.1.2
   1-hydroxy-2-methyl-2-(E)-butenyl 4-diphosphate + H+ + NADH → H2O + Isopentenyl diphosphate + NAD+  (cytosol)
   Genes: WP_001166395.1 or BF06_RS01470

13. geranylgeranyltranstransferase (GGTT), EC 2.5.1.81
   2-trans,6-trans,10-trans-geranylgeranyl diphosphate(3-) + Isopentenyl diphosphate → all-trans-Pentaprenyl diphosphate + Diphosphate  (cytosol)
   Genes: WP_001047341.1 or BF06_RS07425

14. trans-pentaprenyltranstransferase (PPTT), EC 2.5.1.90
   Isopentenyl diphosphate + all-trans-Pentaprenyl diphosphate → all-trans-Hexaprenyl diphosphate + Diphosphate  (cytosol)
   Genes: WP_001047341.1 or BF06_RS07425

15. trans-hexaprenyltranstransferase (HEXTT), EC 2.5.1.30
   all-trans-Hexaprenyl diphosphate + Isopentenyl diphosphate → all-trans-Heptaprenyl diphosphate + Diphosphate  (cytosol)
   Genes: BF06_RS07425 or WP_001047341.1

16. all-trans-Heptaprenyltransferase (HETT), EC 2.5.1.90
   all-trans-Heptaprenyl diphosphate + Isopentenyl diphosphate → all-trans-Octaprenyl diphosphate + Diphosphate  (cytosol)
   Genes: BF06_RS07425 or WP_001047341.1

17. prenyl transferase (PREN), EC 2.5.1.30
   Farnesyl diphosphate + 4 Isopentenyl diphosphate → all-trans-Heptaprenyl diphosphate + 4 Diphosphate  (cytosol)

18. isopentenyl-diphosphateNAD(P)+ oxidoreductase (IPDPS2), EC 1.17.1.2
   1-hydroxy-2-methyl-2-(E)-butenyl 4-diphosphate + H+ + NADPH → H2O + Isopentenyl diphosphate + NADP+  (cytosol)
   Genes: WP_001166395.1 or BF06_RS01470

19. S-prenyl-L-cysteine:oxygen oxidoreductase (PCYSOR)
   H2O + O2 + Prenyl-L-cysteine → L-cysteine + Hydrogen peroxide + Prenal  (cytosol)
   Genes: WP_001301936.1

20. solanesyl-diphosphate:4-hydroxybenzoate nonaprenyltransferase (SDPNPT)
   4-hydroxybenzoate + all-trans-Nonaprenyl diphosphate; solanesyl diphosphate ⇌ Nonaprenyl-4-hydroxybenzoate + Diphosphate  (cytosol)
   Genes: BF06_RS03380